# Cardiolipin Biosynthesis CL(16:1(9Z)/22:5(7Z,10Z,13Z,16Z,19Z)/22:5(7Z,10Z,13Z,16Z,19Z)/18:2(9Z,12Z)) (SMP0093357, PW094378)

Organism: Rattus norvegicus
Category: Metabolite Pathway / Metabolic

## Description
Cardiolipin (CL) is an important component of the inner mitochondrial membrane where it constitutes about 20% of the total lipid composition. It is essential for the optimal function of numerous enzymes that are involved in mitochondrial energy metabolism (Wikipedia). Cardiolipin biosynthesis occurs mainly in the mitochondria, but there also exists an alternative synthesis route for CDP-diacylglycerol that takes place in the endoplasmic reticulum. This second route may supplement this pathway. All membrane-localized enzymes are coloured dark green in the image. First, dihydroxyacetone phosphate (or glycerone phosphate) from glycolysis is used by the cytosolic enzyme glycerol-3-phosphate dehydrogenase [NAD(+)] to synthesize sn-glycerol 3-phosphate. Second, the mitochondrial outer membrane enzyme glycerol-3-phosphate acyltransferase esterifies an acyl-group to the sn-1 position of sn-glycerol 3-phosphate to form 1-acyl-sn-glycerol 3-phosphate (lysophosphatidic acid or LPA). Third, the enzyme 1-acyl-sn-glycerol-3-phosphate acyltransferase converts LPA into phosphatidic acid (PA or 1,2-diacyl-sn-glycerol 3-phosphate) by esterifying an acyl-group to the sn-2 position of the glycerol backbone. PA is then transferred to the inner mitochondrial membrane to continue cardiolipin synthesis. Fourth, magnesium-dependent phosphatidate cytidylyltransferase catalyzes the conversion of PA into CDP-diacylglycerol. Fifth, CDP-diacylglycerol--glycerol-3-phosphate 3-phosphatidyltransferase synthesizes phosphatidylglycerophosphate (PGP). Sixth, phosphatidylglycerophosphatase and protein-tyrosine phosphatase dephosphorylates PGP to form phosphatidylglycerol (PG). Last, cardiolipin synthase catalyzes the synthesis of cardiolipin by transferring a phosphatidyl group from a second CDP-diacylglycerol to PG. It requires a divalent metal cation cofactor.

## Reactions
1. NADH + Dihydroxyacetone phosphate + Hydrogen Ion => NAD + Glycerol 3-phosphate; enzyme: Glycerol-3-phosphate dehydrogenase [NAD(+)], cytoplasmic (Gpd1l)
2. Palmitoleyl-CoA + Glycerol 3-phosphate => Coenzyme A + LPA(16:1(9Z)/0:0); enzyme: Glycerol-3-phosphate acyltransferase 2, mitochondrial (Gpat2)
3. Clupanodonoyl-CoA + LPA(16:1(9Z)/0:0) => Coenzyme A + PA(16:1(9Z)/22:5(7Z,10Z,13Z,16Z,19Z)); enzyme: 1-acylglycerol-3-phosphate O-acyltransferase 1
4. Transport: PA(16:1(9Z)/22:5(7Z,10Z,13Z,16Z,19Z)) [Mitochondrial Outer Membrane] => PA(16:1(9Z)/22:5(7Z,10Z,13Z,16Z,19Z)) [Mitochondrial Inner Membrane]
5. PA(16:1(9Z)/22:5(7Z,10Z,13Z,16Z,19Z)) + Cytidine triphosphate => Pyrophosphate + CDP-DG(16:1(9Z)/22:5(7Z,10Z,13Z,16Z,19Z)); enzyme: Phosphatidate cytidylyltransferase (Cds2); EC 2.7.7.41
6. Glycerol 3-phosphate + CDP-DG(16:1(9Z)/22:5(7Z,10Z,13Z,16Z,19Z)) => Cytidine monophosphate + PGP(16:1(9Z)/22:5(7Z,10Z,13Z,16Z,19Z)); enzyme: CDP-diacylglycerol--glycerol-3-phosphate 3-phosphatidyltransferase (Pgs1); EC 2.7.8.5
7. PGP(16:1(9Z)/22:5(7Z,10Z,13Z,16Z,19Z)) + Water => PG(16:1(9Z)/22:5(7Z,10Z,13Z,16Z,19Z)) + Phosphate; enzyme: Phosphatidylglycerophosphatase and protein-tyrosine phosphatase 1 (Ptpmt1)
8. CDP-DG(22:5(7Z,10Z,13Z,16Z,19Z)/18:2(9Z,12Z)) + PG(16:1(9Z)/22:5(7Z,10Z,13Z,16Z,19Z)) => Cytidine monophosphate + CL(16:1(9Z)/22:5(7Z,10Z,13Z,16Z,19Z)/22:5(7Z,10Z,13Z,16Z,19Z)/18:2(9Z,12Z)); enzyme: Cardiolipin synthase (CMP-forming) (Crls1)

## Linked pathways
Glycolysis via Dihydroxyacetone phosphate

## Proteins
Phosphatidate cytidylyltransferase (Cds2, G3V8W2); Phosphatidylglycerophosphatase and protein-tyrosine phosphatase 1 (Ptpmt1, G3V7B6); CDP-diacylglycerol--glycerol-3-phosphate 3-phosphatidyltransferase (Pgs1, D4A5W8); Cardiolipin synthase (CMP-forming) (Crls1, Q5U2V5); Glycerol-3-phosphate dehydrogenase [NAD(+)] (Gpd1l, D3ZAP9); Glycerol-3-phosphate acyltransferase 2, mitochondrial (Gpat2, D3ZI76); 1-acylglycerol-3-phosphate O-acyltransferase 1

## Metabolites
CDP-DG(16:1(9Z)/22:5(7Z,10Z,13Z,16Z,19Z)); CDP-DG(22:5(7Z,10Z,13Z,16Z,19Z)/18:2(9Z,12Z)); CL(16:1(9Z)/22:5(7Z,10Z,13Z,16Z,19Z)/22:5(7Z,10Z,13Z,16Z,19Z)/18:2(9Z,12Z)); Clupanodonoyl-CoA; Coenzyme A; Cytidine monophosphate; Cytidine triphosphate; Dihydroxyacetone phosphate; Glycerol 3-phosphate; Hydrogen Ion; LPA(16:1(9Z)/0:0); NAD; NADH; PA(16:1(9Z)/22:5(7Z,10Z,13Z,16Z,19Z)); PG(16:1(9Z)/22:5(7Z,10Z,13Z,16Z,19Z)); PGP(16:1(9Z)/22:5(7Z,10Z,13Z,16Z,19Z)); Palmitoleyl-CoA; Phosphate; Pyrophosphate; Water

## References
PMID 15057822, PMID 22673903, PMID 15489334, PMID 15632090